Organism: Bos taurus
Category: Metabolite Pathway / Metabolic
Propagated by homology from SMP0016092

Summary:
A triglyceride (TG, triacylglycerol, TAG, or triacylglyceride) is an ester derived from glycerol and three fatty acids. Triglycerides are the main constituents of body fat in humans and other animals, as well as vegetable fat. They are also present in the blood to enable the bidirectional transference of adipose fat and blood glucose from the liver, and are a major component of human skin oils. (Wikipedia) De novo biosynthesis of triglycerides is also known as the phosphatidic acid pathway, and it is mainly associated with the liver and adipose tissue. All membrane-localized enzymes are coloured dark green in the image. First, dihydroxyacetone phosphate (or glycerone phosphate) from glycolysis is used by the cytosolic enzyme glycerol-3-phosphate dehydrogenase [NAD(+)] to synthesize sn-glycerol 3-phosphate. Second, the mitochondrial outer membrane enzyme glycerol-3-phosphate acyltransferase esterifies an acyl-group to the sn-1 position of sn-glycerol 3-phosphate to form 1-acyl-sn-glycerol 3-phosphate (lysophosphatidic acid or LPA). The next three steps are localized to the endoplasmic reticulum membrane. The enzyme 1-acyl-sn-glycerol-3-phosphate acyltransferase converts LPA into phosphatidic acid (1,2-diacyl-sn-glycerol 3-phosphate) by esterifying an acyl-group to the sn-2 position of the glycerol backbone. Next, magnesium-dependent phosphatidate phosphatase catalyzes the conversion of phosphatidic acid into diacylglycerol. Last, the enzyme diacylglycerol O-acyltransferase synthesizes triacylglycerol from diacylglycerol and a fatty acyl-CoA.

Proteins:
Glycerol-3-phosphate dehydrogenase [NAD(+)], cytoplasmic (GPD1, Q5EA88)

Metabolites:
cis-Vaccenoyl-CoA; Coenzyme A; DG(18:2(9Z,12Z)/18:1(11Z)/0:0); Dihydroxyacetone phosphate; Glycerol 3-phosphate; Hydrogen Ion; Linoleoyl-CoA; LysoPA(18:2(9Z,12Z)/0:0); NAD; NADH; PA(18:2(9Z,12Z)/18:1(11Z)); Phosphate; TG(18:2(9Z,12Z)/18:1(11Z)/18:2(9Z,12Z))[iso3]; Water

Reactions among these elements:
1. Dihydroxyacetone phosphate + NADH => Glycerol 3-phosphate + NAD; enzyme: Glycerol-3-phosphate dehydrogenase [NAD(+)], cytoplasmic (GPD1)
2. Linoleoyl-CoA + Glycerol 3-phosphate => Coenzyme A + LysoPA(18:2(9Z,12Z)/0:0); enzyme: Glycerol-3-phosphate acyltransferase (GNPAT), glycerol-3-phosphate acyltransferase
3. LysoPA(18:2(9Z,12Z)/0:0) + cis-Vaccenoyl-CoA => Coenzyme A + PA(18:2(9Z,12Z)/18:1(11Z)); enzyme: 1-Acyl-sn-glycerol-3-phosphate acyltransferase
4. PA(18:2(9Z,12Z)/18:1(11Z)) + Water => DG(18:2(9Z,12Z)/18:1(11Z)/0:0) + Phosphate; enzyme: Phosphatidate phosphatase
5. DG(18:2(9Z,12Z)/18:1(11Z)/0:0) + Linoleoyl-CoA => TG(18:2(9Z,12Z)/18:1(11Z)/18:2(9Z,12Z))[iso3] + Coenzyme A; enzyme: Diacylglycerol O-acyltransferase

References:
PMID 16305752, PMID 16276094, PMID 11860120, PMID 19393038, PMID 11827942, PMID 12077321

Pathway: De Novo Triacylglycerol Biosynthesis TG(18:2(9Z,12Z)/18:1(11Z)/18:2(9Z,12Z)) (SMP0150994, PW152663)